# Vitamin B6 metabolism - Streptococcus pyogenes MGAS15252 (serotype M59)
KEGG pathway stg00750
Organism: Streptococcus pyogenes MGAS15252 (serotype M59) (Prokaryotes > Bacteria > Bacilli > Streptococcus)
The steps and any description are KEGG's general ones. This genome's genes are matched to them by orthology.
Class: Metabolism > Metabolism of cofactors and vitamins

Reactions:
* Pyridoxal => Pyridoxal phosphate. ATP + Pyridoxal <=> ADP + Pyridoxal phosphate (R00174, EC 2.7.1.35). Catalysed by pyridoxine kinase: pdxK (MGAS15252_0920), thiD (MGAS15252_1460).
* Pyridoxine => Pyridoxine phosphate. ATP + Pyridoxine <=> ADP + Pyridoxine phosphate (R01909, EC 2.7.1.35). Catalysed by pyridoxine kinase: pdxK, thiD.
* Pyridoxamine => Pyridoxamine phosphate. ATP + Pyridoxamine <=> ADP + Pyridoxamine phosphate (R02493, EC 2.7.1.35). Catalysed by pyridoxine kinase: pdxK, thiD.
